AGORA 1.03 Prevotella intermedia ATCC 25611 = DSM 20706: Transport, extracellular
Organism: Prevotella intermedia ATCC 25611 = DSM 20706
98 reactions and 21 genes.

1. 2-Demethylmenaquinone 8 uptake via ABC transporter
   2-Demethylmenaquinone 8 [extracellular space] + ATP [cytosol] + H2O [cytosol] -> 2-Demethylmenaquinone 8 [cytosol] + ADP [cytosol] + H+ [cytosol] + phosphate [cytosol]

2. 4-aminobenzoic acid transport via proton symport
   4-Aminobenzoate [extracellular space] + H+ [extracellular space] -> 4-Aminobenzoate [cytosol] + H+ [cytosol]

3. 4-Hydroxybenzoate transport via proton symport
   4-hydroxybenzoate [extracellular space] + H+ [extracellular space] <-> 4-hydroxybenzoate [cytosol] + H+ [cytosol]

4. Acetaldehyde Reversible Transport
   acetaldehyde [extracellular space] <-> acetaldehyde [cytosol]

5. Acetate Reversible Transport via Proton Symport
   acetate [extracellular space] + H+ [extracellular space] <-> acetate [cytosol] + H+ [cytosol]

6. adenine transport in via proton symport, reversible
   Adenine [extracellular space] + H+ [extracellular space] <-> Adenine [cytosol] + H+ [cytosol]

7. Adenosine Transport Cnt3
   Adenosine [extracellular space] + H+ [extracellular space] <-> Adenosine [cytosol] + H+ [cytosol]
   Genes: g.207239.CDS.124

8. Adenosylcobalamin transport via ABC system
   Adenosylcobalamin [extracellular space] + ATP [cytosol] + H2O [cytosol] -> Adenosylcobalamin [cytosol] + ADP [cytosol] + H+ [cytosol] + phosphate [cytosol]
   Genes: unknown gene and g.207239.CDS.895 and g.207239.CDS.928

9. L-Alanine Reversible Transport via Proton Symport
   L-alanine [extracellular space] + H+ [extracellular space] <-> L-alanine [cytosol] + H+ [cytosol]

10. AMP transport in via proton symport, irreversible
   AMP [extracellular space] + H+ [extracellular space] -> AMP [cytosol] + H+ [cytosol]

11. L arginine transport in via proton symport
   L-argininium(1+) [extracellular space] + H+ [extracellular space] -> L-argininium(1+) [cytosol] + H+ [cytosol]
   Genes: unknown gene

12. L-asparagine reversible transport via proton symport
   L-asparagine [extracellular space] + H+ [extracellular space] <-> L-asparagine [cytosol] + H+ [cytosol]

13. L-aspartate reversible transport via proton symport
   L-aspartate(1-) [extracellular space] + H+ [extracellular space] <-> L-aspartate(1-) [cytosol] + H+ [cytosol]

14. Calcium transport via proton antiport, irreversible
   calcium(2+) [extracellular space] + H+ [cytosol] -> calcium(2+) [cytosol] + H+ [extracellular space]
   Genes: unknown gene

15. Cob(1)alamin transport via ABC system, EC 3.6.3.33
   ATP [cytosol] + Cob(I)alamin [extracellular space] + H2O [cytosol] -> ADP [cytosol] + Cob(I)alamin [cytosol] + H+ [cytosol] + phosphate [cytosol]
   Genes: g.207239.CDS.928 and unknown gene and g.207239.CDS.895 and unknown gene

16. Cob(II)alamin transport via ABC system
   ATP [cytosol] + Cob(II)alamin [extracellular space] + H2O [cytosol] -> ADP [cytosol] + Cob(II)alamin [cytosol] + H+ [cytosol] + phosphate [cytosol]
   Genes: unknown gene and g.207239.CDS.895 and g.207239.CDS.928

17. cadmium transport out via ABC system, EC 3.6.3.3, 3.6.3.46
   ATP [cytosol] + Cadmium [cytosol] + H2O [cytosol] -> ADP [cytosol] + Cadmium [extracellular space] + H+ [cytosol] + phosphate [cytosol]
   Genes: g.207239.CDS.779 or g.207239.CDS.2011

18. cadmium transport out via antiport, reversible
   Cadmium [cytosol] + H+ [extracellular space] + potassium [extracellular space] <-> Cadmium [extracellular space] + H+ [cytosol] + potassium [cytosol]
   Genes: g.207239.CDS.128

19. potassium proton antiporter
   H+ [extracellular space] + potassium [cytosol] <-> H+ [cytosol] + potassium [extracellular space]
   Genes: g.207239.CDS.2278 or g.207239.CDS.2286

20. Zinc transport out via antiport
   H+ [extracellular space] + potassium [extracellular space] + Zinc [cytosol] <-> H+ [cytosol] + potassium [cytosol] + Zinc [extracellular space]
   Genes: g.207239.CDS.128

21. CO2 Transporter via Diffusion
   CO2 [extracellular space] <-> CO2 [cytosol]
   Genes: unknown gene

22. chromate transport out via proton antiport
   chromate [cytosol] + H+ [extracellular space] <-> chromate [extracellular space] + H+ [cytosol]
   Genes: g.207239.CDS.1002 or g.207239.CDS.1741

23. cytosine transport inout via proton symporter
   cytosine [extracellular space] + H+ [extracellular space] <-> cytosine [cytosol] + H+ [cytosol]

24. L-cysteine reversible transport via proton symport
   L-cysteine [extracellular space] + H+ [extracellular space] <-> L-cysteine [cytosol] + H+ [cytosol]

25. Cytidine Transport in via Proton Symport, Reversible
   Cytidine [extracellular space] + H+ [extracellular space] <-> Cytidine [cytosol] + H+ [cytosol]
   Genes: g.207239.CDS.124

26. Cobalt transport via ABC system
   ATP [cytosol] + Co2+ [extracellular space] + H2O [cytosol] -> ADP [cytosol] + Co2+ [cytosol] + H+ [cytosol] + phosphate [cytosol]

27. deoxyadenosine transport in via proton symport reversible
   2-deoxyadenosine [extracellular space] + H+ [extracellular space] <-> 2-deoxyadenosine [cytosol] + H+ [cytosol]
   Genes: unknown gene and g.207239.CDS.124

28. deoxycytidine transport in via proton symport reversible
   Deoxycytidine [extracellular space] + H+ [extracellular space] <-> Deoxycytidine [cytosol] + H+ [cytosol]
   Genes: g.207239.CDS.124

29. deoxyguanosine transport in via proton symport
   Deoxyguanosine [extracellular space] + H+ [extracellular space] -> Deoxyguanosine [cytosol] + H+ [cytosol]
   Genes: g.207239.CDS.124

30. deoxyinosine transport in via proton symport
   Deoxyinosine [extracellular space] + H+ [extracellular space] -> Deoxyinosine [cytosol] + H+ [cytosol]
   Genes: g.207239.CDS.124

31. deoxyuridine transport in via proton symport
   Deoxyuridine [extracellular space] + H+ [extracellular space] -> Deoxyuridine [cytosol] + H+ [cytosol]
   Genes: g.207239.CDS.124

32. iron (II) transport via ABC system
   ATP [cytosol] + Fe2+ [extracellular space] + H2O [cytosol] -> ADP [cytosol] + Fe2+ [cytosol] + H+ [cytosol] + phosphate [cytosol]
   Genes: g.207239.CDS.1754

33. Fe2 NAD oxidoreductase
   2 Fe2+ + H+ + NAD+ <-> 2 Fe3+ + NADH  (cytosol)
   Genes: g.207239.CDS.518

34. iron (III) transport via ABC system, EC 3.6.3.30
   ATP [cytosol] + Fe3+ [extracellular space] + H2O [cytosol] -> ADP [cytosol] + Fe3+ [cytosol] + H+ [cytosol] + phosphate [cytosol]
   Genes: unknown gene

35. formate transport in via proton symport
   Formate [extracellular space] + H+ [extracellular space] <-> Formate [cytosol] + H+ [cytosol]

36. D-fructose transport in via proton symport reversible
   D-Fructose [extracellular space] + H+ [extracellular space] <-> D-Fructose [cytosol] + H+ [cytosol]

37. Glycoaldehydye reversible transport
   glycolaldehyde [extracellular space] <-> glycolaldehyde [cytosol]

38. D-glucose transport via ABC system, EC 3.6.3.17
   ATP [cytosol] + D-glucose [extracellular space] + H2O [cytosol] -> ADP [cytosol] + D-glucose [cytosol] + H+ [cytosol] + phosphate [cytosol]

39. L-glutamine reversible transport via proton symport
   L-glutamine [extracellular space] + H+ [extracellular space] <-> L-glutamine [cytosol] + H+ [cytosol]

40. Glycine Reversible Transport via Proton Symport
   Glycine [extracellular space] + H+ [extracellular space] <-> Glycine [cytosol] + H+ [cytosol]

41. Guanosine Transport in via Proton Symport Reversible
   Guanosine [extracellular space] + H+ [extracellular space] <-> Guanosine [cytosol] + H+ [cytosol]
   Genes: g.207239.CDS.124

42. oxidized glutathione irreversible uniport
   Oxidized glutathione [extracellular space] -> Oxidized glutathione [cytosol]
   Genes: unknown gene

43. Transport of Guanine
   Guanine [extracellular space] <-> Guanine [cytosol]

44. guanine transport in via proton symport
   Guanine [extracellular space] + H+ [extracellular space] -> Guanine [cytosol] + H+ [cytosol]

45. H2O Transport via Diffusion
   H2O [extracellular space] <-> H2O [cytosol]
   Genes: unknown gene

46. Heme transport via ABC system, EC 3.6.3.41
   ATP [cytosol] + H2O [cytosol] + Protoheme [extracellular space] -> ADP [cytosol] + H+ [cytosol] + Protoheme [cytosol] + phosphate [cytosol]
   Genes: unknown gene

47. Mercury (Hg+2) ABC transporter
   ATP [cytosol] + H2O [cytosol] + Hg2+ [cytosol] -> ADP [cytosol] + H+ [cytosol] + Hg2+ [extracellular space] + phosphate [cytosol]
   Genes: g.207239.CDS.779 or g.207239.CDS.2011

48. L-histidine reversible transport via proton symport
   H+ [extracellular space] + L-histidine [extracellular space] <-> H+ [cytosol] + L-histidine [cytosol]

49. Hypoxanthine transport irreversible
   Hypoxanthine [extracellular space] -> Hypoxanthine [cytosol]
   Genes: g.207239.CDS.688

50. L-isoleucine reversible transport via proton symport
   H+ [extracellular space] + L-isoleucine [extracellular space] <-> H+ [cytosol] + L-isoleucine [cytosol]
   Genes: unknown gene

51. Indole transport via proton symport, reversible
   H+ [extracellular space] + Indole [extracellular space] <-> H+ [cytosol] + Indole [cytosol]

52. Inosine Transport in via Proton Symport, Reversible
   H+ [extracellular space] + Inosine [extracellular space] <-> H+ [cytosol] + Inosine [cytosol]
   Genes: g.207239.CDS.124

53. Inulin import through ABC transport system
   ATP [cytosol] + H2O [cytosol] + Chicory inulin, 30 monosaccharide units (29 fru, 1 glc) on average [extracellular space] -> ADP [cytosol] + H+ [cytosol] + Chicory inulin, 30 monosaccharide units (29 fru, 1 glc) on average [cytosol] + phosphate [cytosol]

54. Isobutyrate transport via proton symport
   H+ [extracellular space] + Isobutyrate, 2-Methylpropanoate [extracellular space] <-> H+ [cytosol] + Isobutyrate, 2-Methylpropanoate [cytosol]

55. Isocaproate transport via proton symport
   H+ [extracellular space] + Isocaproate [extracellular space] <-> H+ [cytosol] + Isocaproate [cytosol]

56. Isovalerate transport via proton symport
   H+ [extracellular space] + Isovalerate, 3-Methylbutanoate [extracellular space] <-> H+ [cytosol] + Isovalerate, 3-Methylbutanoate [cytosol]

57. L-leucine transport via ABC system
   ATP [cytosol] + H2O [cytosol] + L-leucine [extracellular space] -> ADP [cytosol] + H+ [cytosol] + L-leucine [cytosol] + phosphate [cytosol]
   Genes: unknown gene

58. L-leucine reversible transport via proton symport
   H+ [extracellular space] + L-leucine [extracellular space] <-> H+ [cytosol] + L-leucine [cytosol]

59. L-lysine transport out via proton antiport reversible
   H+ [extracellular space] + L-lysinium(1+) [cytosol] <-> H+ [cytosol] + L-lysinium(1+) [extracellular space]
   Genes: g.207239.CDS.266

60. L-Lactate Reversible Transport via Proton Symport
   H+ [extracellular space] + (S)-lactate [extracellular space] <-> H+ [cytosol] + (S)-lactate [cytosol]
   Genes: g.207239.CDS.1284

61. maltose transport via ABC system, EC 3.6.3.19
   ATP [cytosol] + H2O [cytosol] + Maltose [extracellular space] -> ADP [cytosol] + H+ [cytosol] + Maltose [cytosol] + phosphate [cytosol]

62. mannose transport via ABC transporter
   ATP [cytosol] + H2O [cytosol] + D-Mannose [extracellular space] -> ADP [cytosol] + H+ [cytosol] + D-Mannose [cytosol] + phosphate [cytosol]

63. L-methionine-S-oxide reductase, reversible
   L-Methionine Sulfoxide + Reduced thioredoxin <-> H2O + L-methionine + Oxidized thioredoxin  (cytosol)
   Genes: g.207239.CDS.2083

64. L-methionine reversible transport via proton symport
   H+ [extracellular space] + L-methionine [extracellular space] <-> H+ [cytosol] + L-methionine [cytosol]

65. magnesium transport via ABC system, EC 3.6.3.2
   ATP [cytosol] + H2O [cytosol] + magnesium [extracellular space] -> ADP [cytosol] + H+ [cytosol] + magnesium [cytosol] + phosphate [cytosol]
   Genes: unknown gene

66. Menaquinone Secretion/ Uptake (Menaquinone 8)
   Menaquinone 8 [cytosol] <-> Menaquinone 8 [extracellular space]

67. manganese transport in via proton symport
   H+ [extracellular space] + Mn2+ [extracellular space] -> H+ [cytosol] + Mn2+ [cytosol]
   Genes: unknown gene

68. Nicotinic acid transport by proton symport reversible
   H+ [cytosol] + Nicotinate [cytosol] <-> H+ [extracellular space] + Nicotinate [extracellular space]

69. Sodium Proton Antiporter (H:Na Is 1:1)
   H+ [extracellular space] + Sodium [cytosol] <-> H+ [cytosol] + Sodium [extracellular space]
   Genes: g.207239.CDS.897 or (g.207239.CDS.897 and unknown gene)

70. Transport of Ammonium ion
   Ammonium [extracellular space] <-> Ammonium [cytosol]

71. O2 Transport (Diffusion)
   O2 [extracellular space] <-> O2 [cytosol]
   Genes: unknown gene

72. Fatty Acid Transport via Diffusion
   octadecenoate (n-C18:1) [extracellular space] <-> octadecenoate (n-C18:1) [cytosol]

73. Lead (Pb+2) ABC transporter
   ATP [cytosol] + H2O [cytosol] + Lead [cytosol] -> ADP [cytosol] + H+ [cytosol] + Lead [extracellular space] + phosphate [cytosol]
   Genes: g.207239.CDS.2011 or g.207239.CDS.779

74. L-phenylalanine reversible transport via proton symport
   H+ [extracellular space] + L-phenylalanine [extracellular space] <-> H+ [cytosol] + L-phenylalanine [cytosol]

75. phosphate transport via ABC system, EC 3.6.3.27
   ATP [cytosol] + H2O [cytosol] + phosphate [extracellular space] -> ADP [cytosol] + H+ [cytosol] + 2 phosphate [cytosol]

76. PIt7ir
   3 Sodium [extracellular space] + phosphate [extracellular space] -> 3 Sodium [cytosol] + phosphate [cytosol]
   Genes: g.207239.CDS.980

77. Pantothenate transport via ECF transporter
   ATP [cytosol] + H2O [cytosol] + (R)-Pantothenate [extracellular space] -> ADP [cytosol] + H+ [cytosol] + phosphate [cytosol] + (R)-Pantothenate [cytosol]

78. Propionate transport via proton symport reversible
   H+ [cytosol] + propionate [cytosol] <-> H+ [extracellular space] + propionate [extracellular space]

79. Transport of Proline via Pat4
   L-proline [extracellular space] <-> L-proline [cytosol]
   Genes: unknown gene

80. Ubiquinone-8 uptake via ABC transporter
   ATP [cytosol] + H2O [cytosol] + Ubiquinone-8 [extracellular space] -> ADP [cytosol] + H+ [cytosol] + phosphate [cytosol] + Ubiquinone-8 [cytosol]

81. raffinose transport via ABC system (import)
   ATP [cytosol] + H2O [cytosol] + Raffinose [extracellular space] -> ADP [cytosol] + H+ [cytosol] + phosphate [cytosol] + Raffinose [cytosol]

82. L-serine reversible transport via proton symport
   H+ [extracellular space] + L-serine [extracellular space] <-> H+ [cytosol] + L-serine [cytosol]

83. Siroheme transport via ABC system
   ATP [cytosol] + H2O [cytosol] + Siroheme [extracellular space] -> ADP [cytosol] + H+ [cytosol] + phosphate [cytosol] + Siroheme [cytosol]

84. sulfate transport in via proton symport
   H+ [extracellular space] + sulfate [extracellular space] <-> H+ [cytosol] + sulfate [cytosol]
   Genes: g.207239.CDS.2271

85. spermidine transport via ABC system, EC 3.6.3.31
   ATP [cytosol] + H2O [cytosol] + Spermidine [extracellular space] -> ADP [cytosol] + H+ [cytosol] + phosphate [cytosol] + Spermidine [cytosol]
   Genes: unknown gene

86. succinate transport via proton symport
   H+ [extracellular space] + Succinate [extracellular space] <-> H+ [cytosol] + Succinate [cytosol]

87. sucrose transport in via proton symport
   H+ [extracellular space] + Sucrose [extracellular space] -> H+ [cytosol] + Sucrose [cytosol]

88. Thymidine Transport in via Proton Symport Reversible
   H+ [extracellular space] + Thymidine [extracellular space] <-> H+ [cytosol] + Thymidine [cytosol]
   Genes: g.207239.CDS.124

89. thiamine transport via ABC system
   ATP [cytosol] + H2O [cytosol] + Thiamin [extracellular space] -> ADP [cytosol] + H+ [cytosol] + phosphate [cytosol] + Thiamin [cytosol]
   Genes: unknown gene

90. L-threonine reversible transport via proton symport
   H+ [extracellular space] + L-threonine [extracellular space] <-> H+ [cytosol] + L-threonine [cytosol]

91. L-tryptophan reversible transport via proton symport
   H+ [extracellular space] + L-tryptophan [extracellular space] <-> H+ [cytosol] + L-tryptophan [cytosol]
   Genes: unknown gene

92. L-tyrosine reversible transport via proton symport
   H+ [extracellular space] + L-tyrosine [extracellular space] <-> H+ [cytosol] + L-tyrosine [cytosol]
   Genes: unknown gene

93. uracil transport in via proton symport
   H+ [extracellular space] + uracil [extracellular space] -> H+ [cytosol] + uracil [cytosol]
   Genes: g.207239.CDS.733

94. Uridine Transport in via Proton Symport Reversible
   H+ [extracellular space] + Uridine [extracellular space] <-> H+ [cytosol] + Uridine [cytosol]
   Genes: g.207239.CDS.124

95. L-valine reversible transport via proton symport
   H+ [extracellular space] + L-valine [extracellular space] <-> H+ [cytosol] + L-valine [cytosol]
   Genes: unknown gene

96. Major Facilitator(MFS) TCDB:2.A.1.14.6
   Chloride [extracellular space] <-> Chloride [cytosol]
   Genes: g.207239.CDS.5

97. Copper transport via ABC system, EC 3.6.3.4
   ATP [cytosol] + Cu2+ [extracellular space] + H2O [cytosol] -> ADP [cytosol] + Cu2+ [cytosol] + H+ [cytosol] + phosphate [cytosol]
   Genes: g.207239.CDS.779 or g.207239.CDS.2011

98. Copper export via ATPase, EC 3.6.3, 3.6.3.4
   ATP [cytosol] + Cu2+ [cytosol] + H2O [cytosol] -> ADP [cytosol] + Cu2+ [extracellular space] + H+ [cytosol] + phosphate [cytosol]
   Genes: g.207239.CDS.779 or g.207239.CDS.2011